SRR9220656.asm1 (Gibbons-Lab/2021_microbiome_course_data): Xenobiotic tolerance
Organism: an organism or community that the file does not name
11 reactions and 6 genes.
The model file names no subsystems; reactions are grouped by the subsystem or pathway that their identifiers have in BiGG, VMH, KEGG or MetaCyc, so a group may be only a fragment of its pathway.

1. TNT nitroreductase 4 Hydroxylamino 2 6 dinitrotoluene
   H+ + 2 NADPH + 2 4 6 Trinitrotoluene => 4 Hydroxylamino 2 6 dinitrotoluene + H2O + 2 NADP+  (cytosol)
   Genes: k141_142_40 or k141_194_52 or k141_199_195

2. 2 4 6 dinitrotoluene meisenheimer dihydrideTNT derived hydroxylamines condensation
   4 Hydroxylamino 2 6 dinitrotoluene + 2 4 6 trinitrotoluene Meisenheimer dihydride complex => N N bis 3 5 dinitrotolyl amine + H2O + Nitrite  (cytosol)
   Genes: none (spontaneous)

3. N N bis 3 5 dinitrotolyl  amine extrusion pump
   N N bis 3 5 dinitrotolyl amine [cytosol] + H+ [periplasm] => N N bis 3 5 dinitrotolyl amine [extracellular space] + H+ [cytosol]
   Genes: k141_198_242 and k141_57_6

4. TNT nitroreductase 4 Hydroxylamino 2 6 dinitrotoluene
   H+ + 2 NADH + 2 4 6 Trinitrotoluene => 4 Hydroxylamino 2 6 dinitrotoluene + H2O + 2 NAD+  (cytosol)
   Genes: k141_142_40 or k141_195_6

5. TNT nitroreductase 2 Hydroxylamino 4 6 dinitrotoluene
   H+ + 2 NADPH + 2 4 6 Trinitrotoluene => 2 Hydroxylamino 4 6 dinitrotoluene + H2O + 2 NADP+  (cytosol)
   Genes: k141_142_40 or k141_199_195

6. 2 4 6 dinitrotoluene meisenheimer dihydrideTNT derived hydroxylamines condensation
   2 Hydroxylamino 4 6 dinitrotoluene + 2 4 6 trinitrotoluene Meisenheimer dihydride complex => N 2 methyl 3 5 dinitrophenyl 4 methyl 3 5 dinitroaniline + H2O + Nitrite  (cytosol)
   Genes: none (spontaneous)

7. N  2 methyl 3 5 dinitrophenyl  4 methyl 3 5 dinitroaniline extrusion pump
   N 2 methyl 3 5 dinitrophenyl 4 methyl 3 5 dinitroaniline [cytosol] + H+ [periplasm] => N 2 methyl 3 5 dinitrophenyl 4 methyl 3 5 dinitroaniline [extracellular space] + H+ [cytosol]
   Genes: k141_198_242 and k141_57_6

8. TNT nitroreductase 2 Hydroxylamino 4 6 dinitrotoluene
   H+ + 2 NADH + 2 4 6 Trinitrotoluene => 2 Hydroxylamino 4 6 dinitrotoluene + H2O + 2 NAD+  (cytosol)
   Genes: k141_142_40

9. TNT nitroreductase Meisenheimer monohydride complex forming
   H+ + NADPH + 2 2 4 6 Trinitrotoluene => NADP+ + 2 2 4 6 Trinitrotoluene Meisenheimer monohydride complex  (cytosol)
   Genes: k141_142_40

10. TNT nitroreductase Meisenheimer dihydride complex forming
   H+ + NADPH + 2 2 4 6 Trinitrotoluene Meisenheimer monohydride complex => NADP+ + 2 2 4 6 trinitrotoluene Meisenheimer dihydride complex  (cytosol)
   Genes: k141_142_40

11. 2 4 6 trinitrotoluene extrusion pump
   H+ [periplasm] + 2 4 6 Trinitrotoluene [cytosol] => H+ [cytosol] + 2 4 6 Trinitrotoluene [extracellular space]
   Genes: k141_198_242 and k141_57_6

Genes: k141_198_242, k141_57_6, k141_142_40, k141_194_52, k141_199_195, k141_195_6